Model Exported from COBRA Toolbox (rangel10/tesis-repo): Transport, Mitochondrial
Organism: Saccharomyces cerevisiae S288C
121 reactions and 21 genes.

reaction | equation | compartment | EC | gene rule | PMID
2DDA7Ptm: 2 Dehydro 3 deoxy D arabino heptonate7 phohsphate mitochondrial transport via diffusion | 2-Dehydro-3-deoxy-D-arabino-heptonate 7-phosphate [cytoplasm] <=> 2-Dehydro-3-deoxy-D-arabino-heptonate 7-phosphate [mitochondrion] | several | - | - | -
2DHPtm: 2 Dehydropantoate mitochondrial transport | 2-Dehydropantoate [cytoplasm] <=> 2-Dehydropantoate [mitochondrion] | several | - | - | -
2MBALDtm: 2 Methylbutanal transport  mitochondrial | 2 methylbutyraldehyde [cytoplasm] <=> 2 methylbutyraldehyde [mitochondrion] | several | - | - | -
2MBTOHtm: 2 methyl 1 butanol transport  mitochondrial | 2 methyl 1 butanol [cytoplasm] <=> 2 methyl 1 butanol [mitochondrion] | several | - | - | -
ACALDtm: Acetaldehyde mitochondrial diffusion | Acetaldehyde [mitochondrion] <=> Acetaldehyde [cytoplasm] | several | - | - | -
AHCYStm: S adenosyl L homocysteine reversible transport  mitochondrial | S-Adenosyl-L-homocysteine [cytoplasm] <=> S-Adenosyl-L-homocysteine [mitochondrion] | several | - | - | -
2MPPALtm: 2 methylpropanal transport  mitochondrial | 2 methylpropanal [cytoplasm] <=> 2 methylpropanal [mitochondrion] | several | - | - | -
2OBUTtm: 2obut transporter  mitochondrial | 2-Oxobutanoate [cytoplasm] <=> 2-Oxobutanoate [mitochondrion] | several | - | - | -
2OXOADPtim: 2 oxoadipate transport out of mitochondria via diffusion | 2 Oxoadipate [mitochondrion] => 2 Oxoadipate [cytoplasm] | several | - | - | -
2PHETOHtm: 2 phenylethanol reversible transport  mitochondrial | 2 phenylethanol [mitochondrion] <=> 2 phenylethanol [cytoplasm] | several | - | - | -
34HPPt2m: 3  4 hydroxyphenyl pyruvate mitochondrial transport via proton symport | 3-(4-Hydroxyphenyl)pyruvate [cytoplasm] + H+ [cytoplasm] <=> 3-(4-Hydroxyphenyl)pyruvate [mitochondrion] + H+ [mitochondrion] | several | - | - | -
ALAtmi: Alanine transport from mitochondia to cytoplasm | L-Alanine [mitochondrion] => L-Alanine [cytoplasm] | several | - | - | -
ACRNtm: O acetylcarnintine transport into mitochondria via diffusion | O Acetylcarnitine [cytoplasm] => O Acetylcarnitine [mitochondrion] | several | - | - | -
ACtm: Acetate transport  mitochondrial | Acetate [cytoplasm] <=> Acetate [mitochondrion] | several | - | - | -
3C3HMPtm: 2 Isopropylmalate transport  diffusion  mitochondrial | 3-Carboxy-3-hydroxy-4-methylpentanoate [cytoplasm] <=> 3-Carboxy-3-hydroxy-4-methylpentanoate [mitochondrion] | several | - | - | -
ADEtm: Adenine reversible transport  mitochondria | Adenine [cytoplasm] <=> Adenine [mitochondrion] | several | - | - | -
3C4MOPtm: 3 Carboxy 4 methyl 2 oxopentanoate transport  diffusion  mitochondrial | 3-Carboxy-4-methyl-2-oxopentanoate [cytoplasm] <=> 3-Carboxy-4-methyl-2-oxopentanoate [mitochondrion] | several | - | - | -
AMETtm: S Adenosyl L methionine reversible transport  mitochondrial | S-Adenosyl-L-methionine [cytoplasm] <=> S-Adenosyl-L-methionine [mitochondrion] | several | - | PET8 | -
3DH5HPBtm: 3 Hexaprenyl 4 5 dihydroxybenzoate transport  mitochondrial | 3 Hexaprenyl 4 5 dihydroxybenzoate [cytoplasm] <=> 3 Hexaprenyl 4 5 dihydroxybenzoate [mitochondrion] | several | - | - | -
ATPtm_H: ADPATP transporter  mitochondrial | ADP [cytoplasm] + ATP [mitochondrion] + H+ [cytoplasm] => ADP [mitochondrion] + ATP [cytoplasm] + H+ [mitochondrion] | several | - | AAC3 or PET9 or AAC1 | -
ARGt2m: Arginine mitochondrial transport via proton symport | L-Arginine [cytoplasm] + H+ [cytoplasm] <=> L-Arginine [mitochondrion] + H+ [mitochondrion] | several | - | - | -
ASNt2m: Asparagine mitochondrial transport via proton transport | L-Asparagine [cytoplasm] + H+ [cytoplasm] <=> L-Asparagine [mitochondrion] + H+ [mitochondrion] | several | - | - | -
3MBALDtm: 3 methylbutanal transport  mitochondrial | 3 Methylbutanal [cytoplasm] <=> 3 Methylbutanal [mitochondrion] | several | - | - | -
3MOBtm: 3 methyl 2 oxobutanoate transport  diffusion  mitochondrial | 3-Methyl-2-oxobutanoate [cytoplasm] <=> 3-Methyl-2-oxobutanoate [mitochondrion] | several | - | - | -
CITtbm: Citrate transport  mitochondrial | Citrate [cytoplasm] + Phosphoenolpyruvate [mitochondrion] <=> Citrate [mitochondrion] + Phosphoenolpyruvate [cytoplasm] | several | - | CTP1 | -
CITtcm: Citrate transport  mitochondrial | Citrate [cytoplasm] + Isocitrate [mitochondrion] <=> Citrate [mitochondrion] + Isocitrate [cytoplasm] | several | - | CTP1 | -
CITtam: Citrate transport  mitochondrial | Citrate [cytoplasm] + L-Malate [mitochondrion] <=> Citrate [mitochondrion] + L-Malate [cytoplasm] | several | - | CTP1 or unknown gene | -
MALtm: Malate transport  mitochondrial | L-Malate [cytoplasm] + Phosphate [mitochondrion] <=> L-Malate [mitochondrion] + Phosphate [cytoplasm] | several | - | DIC1 | -
3MOPtm: 3 Methyl 2 oxopentanoate transport  diffusion  mitochondrial | (S)-3-Methyl-2-oxopentanoate [cytoplasm] <=> (S)-3-Methyl-2-oxopentanoate [mitochondrion] | several | - | - | -
CO2tm: CO2 transport  diffusion   mitochondrial | CO2 [cytoplasm] <=> CO2 [mitochondrion] | several | - | - | -
3OPHB_5tm: 3 Octaprenyl 4 hydroxybenzoate mitochondrial transport | 3 Hexaprenyl 4 hydroxybenzoate [cytoplasm] <=> 3 Hexaprenyl 4 hydroxybenzoate [mitochondrion] | several | - | - | -
COAtim: CoA transporter  mitochondrial   irreversible | CoA [cytoplasm] => CoA [mitochondrion] | several | - | LEU5 | -
4ABUTNtm: 4 aminobutanal mitochondrial transport via diffusion | 4-Aminobutanal [cytoplasm] <=> 4-Aminobutanal [mitochondrion] | several | - | - | -
4ABUTtm: 4 aminobutanoate mitochondrial transport via diffusion | 4-Aminobutanoate [cytoplasm] <=> 4-Aminobutanoate [mitochondrion] | several | - | - | -
CRNCARtm: Carnithine acetylcarnithine carrier  mitochondrial | O Acetylcarnitine [cytoplasm] + L-Carnitine [mitochondrion] => O Acetylcarnitine [mitochondrion] + L-Carnitine [cytoplasm] | several | - | CRC1 | -
CRNtim: L carnitine transport out of mitochondria via diffusion | L-Carnitine [mitochondrion] => L-Carnitine [cytoplasm] | several | - | - | -
4ABZtm: 4 Aminobenzoate mitochondrial transport via diffusion | 4-Aminobenzoate [cytoplasm] <=> 4-Aminobenzoate [mitochondrion] | several | - | - | -
4H2OGLTtm: 4 hydroxy 2 oxoglutarate mitochondrial transport via diffusion | 4 Hydroxy 2 oxoglutarate [cytoplasm] <=> 4 Hydroxy 2 oxoglutarate [mitochondrion] | several | - | - | -
CTPtm: CTPCMP antiport | CMP [mitochondrion] + CTP [cytoplasm] + 2 H+ [cytoplasm] => CMP [cytoplasm] + CTP [mitochondrion] + 2 H+ [mitochondrion] | several | - | RIM2 | -
DHAPtm: Dihydroxyacetone phosphate transport  mitochondrial | Dihydroxyacetone phosphate [mitochondrion] => Dihydroxyacetone phosphate [cytoplasm] | several | - | - | -
DHFtm: Dihydrofolate reversible mitochondrial transport | 7,8-Dihydrofolate [cytoplasm] <=> 7,8-Dihydrofolate [mitochondrion] | several | - | - | -
DHNPTtm: Dhnpt mitochondrial transport | Dihydroneopterin [cytoplasm] <=> Dihydroneopterin [mitochondrion] | several | 5.1.99. | - | -
DHPTtm: Dihydropteroate mitochondrial transport via diffusion | Dihydropteroate [cytoplasm] <=> Dihydropteroate [mitochondrion] | several | - | - | -
4HBZtm: 4 Hydroxybenzoate mitochondrial transport | 4-Hydroxybenzoate [cytoplasm] <=> 4-Hydroxybenzoate [mitochondrion] | several | - | - | -
4HPRO_LTtm: Trans 4 hydroxy L proline mitochondrial transport via diffusion | Trans 4 Hydroxy L proline [cytoplasm] <=> Trans 4 Hydroxy L proline [mitochondrion] | several | - | - | -
D_LACtm: D lactate transport  mitochondrial | H+ [cytoplasm] + D-Lactate [cytoplasm] <=> H+ [mitochondrion] + D-Lactate [mitochondrion] | several | - | - | -
D_LACt2m: D lactatepyruvate antiport  mitochondrial | D-Lactate [cytoplasm] + Pyruvate [mitochondrion] <=> D-Lactate [mitochondrion] + Pyruvate [cytoplasm] | several | - | - | -
PYRt2m: Pyruvate mitochondrial transport via proton symport | H+ [cytoplasm] + Pyruvate [cytoplasm] <=> H+ [mitochondrion] + Pyruvate [mitochondrion] | several | - | - | -
E4HGLUtm: L erythro 4 hydroxyglutamate mitochondrial transport via diffusion | L erythro 4 Hydroxyglutamate [cytoplasm] <=> L erythro 4 Hydroxyglutamate [mitochondrion] | several | - | - | -
E4Ptm: D erythrose 4 phosphate mtiochondrial transport via diffusion | D-Erythrose 4-phosphate [cytoplasm] <=> D-Erythrose 4-phosphate [mitochondrion] | several | - | - | -
ETOHtm: Ethanol transport to mitochondria  diffusion | Ethanol [cytoplasm] <=> Ethanol [mitochondrion] | several | - | - | -
5AOPtm: 5 Aminolevulinate mitochondrial transport | 5-Amino-4-oxopentanoate [cytoplasm] <=> 5-Amino-4-oxopentanoate [mitochondrion] | several | - | - | -
FA120ACPtm: Fatty acyl ACP mitochondrial transport | Dodecanoyl-ACP (n-C12:0ACP) [mitochondrion] => Dodecanoyl-ACP (n-C12:0ACP) [cytoplasm] | several | - | - | -
FA140ACPtm: Fatty acyl ACP mitochondrial transport | Myristoyl-ACP (n-C14:0ACP) [mitochondrion] => Myristoyl-ACP (n-C14:0ACP) [cytoplasm] | several | - | - | -
FA141ACPtm: Fatty acyl ACP mitochondrial transport | Cis-tetradec-7-enoyl-[acyl-carrier protein] (n-C14:1) [mitochondrion] => Cis-tetradec-7-enoyl-[acyl-carrier protein] (n-C14:1) [cytoplasm] | several | - | - | -
FADFMNtm: FADFMN antiport | FAD [cytoplasm] + FMN [mitochondrion] => FAD [mitochondrion] + FMN [cytoplasm] | several | - | FLX1 | -
FA160ACPtm: Fatty acyl ACP mitochondrial transport | Palmitoyl-ACP (n-C16:0ACP) [mitochondrion] => Palmitoyl-ACP (n-C16:0ACP) [cytoplasm] | several | - | - | -
FA161ACPtm: Fatty acyl ACP mitochondrial transport | Cis-hexadec-9-enoyl-[acyl-carrier protein] (n-C16:1) [mitochondrion] => Cis-hexadec-9-enoyl-[acyl-carrier protein] (n-C16:1) [cytoplasm] | several | - | - | -
FA180ACPtm: Fatty acyl ACP mitochondrial transport | Octadecanoyl-ACP (n-C18:0ACP) [mitochondrion] => Octadecanoyl-ACP (n-C18:0ACP) [cytoplasm] | several | - | - | -
FA181ACPtm: Fatty acyl ACP mitochondrial transport | Cis-octadec-11-enoyl-[acyl-carrier protein] (n-C18:1) [mitochondrion] => Cis-octadec-11-enoyl-[acyl-carrier protein] (n-C18:1) [cytoplasm] | several | - | - | -
FA182ACPtm: Fatty acyl ACP mitochondrial transport | Octadecynoyl ACP n C182ACP [mitochondrion] => Octadecynoyl ACP n C182ACP [cytoplasm] | several | - | - | -
GLUt5m: L glutamate transport into mitochondria via hydroxide ion antiport | L-Glutamate [cytoplasm] + Hydroxide ion [mitochondrion] => L-Glutamate [mitochondrion] + Hydroxide ion [cytoplasm] | several | - | - | -
PIt5m: Phosphate transport via hydroxide ion symport  mitochondrial | Hydroxide ion [mitochondrion] + Phosphate [cytoplasm] <=> Hydroxide ion [cytoplasm] + Phosphate [mitochondrion] | several | - | PIC2 | -
GLUt7m: Glutamate transport  uniporter   mitochondrial | L-Glutamate [cytoplasm] => L-Glutamate [mitochondrion] | several | - | AGC1 | -
GLYC3Ptm: Glycerol 3 phosphate shuttle | Glycerol 3-phosphate [cytoplasm] => Glycerol 3-phosphate [mitochondrion] | several | - | - | -
GCALDtm: Glycoaldehyde mitochondrial transport | Glycolaldehyde [cytoplasm] <=> Glycolaldehyde [mitochondrion] | several | - | - | -
GLYt2m: Glycine mitochondrial transport via proton symport | H+ [cytoplasm] + Glycine [cytoplasm] <=> Glycine [mitochondrion] + H+ [mitochondrion] | several | - | - | -
GSNt2m: Guanosine mitochondrial transport via proton symport | Guanosine [cytoplasm] + H+ [cytoplasm] <=> Guanosine [mitochondrion] + H+ [mitochondrion] | several | - | - | -
GTPt2m: GTPGDP translocase  mitochondrial  electroneutral | GDP [mitochondrion] + GTP [cytoplasm] + H+ [cytoplasm] => GDP [cytoplasm] + GTP [mitochondrion] + H+ [mitochondrion] | several | - | GGC1 | -
GUAtm: Guanine mitochondrial transport via diffusion | Guanine [cytoplasm] <=> Guanine [mitochondrion] | several | - | - | -
H2Otm: H2O transport  mitochondrial | H2O [cytoplasm] <=> H2O [mitochondrion] | several | - | - | -
HEXDPtm: All trans hexaprenyl diphosphate transport  mitochondrial | All trans Hexaprenyl diphosphate [cytoplasm] <=> All trans Hexaprenyl diphosphate [mitochondrion] | several | - | - | -
ILEtmi: Isoleucine transport from mitochondria to cytosol | L-Isoleucine [mitochondrion] => L-Isoleucine [cytoplasm] | several | - | - | -
IND3ACtm: Indole 3 acetate mitochondrial transport via diffusion | Indole 3 acetate [cytoplasm] <=> Indole 3 acetate [mitochondrion] | several | - | - | -
IND3ETHtm: Tryptophol transport  mitochondrial | Indole 3 ethanol [cytoplasm] <=> Indole 3 ethanol [mitochondrion] | several | - | - | -
HISt2m: Histidine mitochondrial transport via proton symport | H+ [mitochondrion] + L-Histidine [mitochondrion] <=> H+ [cytoplasm] + L-Histidine [cytoplasm] | several | - | - | -
HMGCOAtm: Hydroxymethylglutaryl CoA reversible mitochondrial transport | Hydroxymethylglutaryl CoA [cytoplasm] <=> Hydroxymethylglutaryl CoA [mitochondrion] | several | - | - | -
IPDPtm: Isopentenyl diphosphate transport  mitochondrial | Isopentenyl diphosphate [cytoplasm] <=> Isopentenyl diphosphate [mitochondrion] | several | - | - | -
IAMOHtm: Isoamyl alcohol transport  mitochondrial | Isoamyl alcohol [cytoplasm] <=> Isoamyl alcohol [mitochondrion] | several | - | - | -
IBUTOHtm: Isobutyl alcohol transport  mitochondrial | Isobutyl alcohol [cytoplasm] <=> Isobutyl alcohol [mitochondrion] | several | - | - | -
ID3ACALDtm: Indole 3 acetaldehyde mitochondrial transport via diffusion | Indole 3 acetaldehyde [cytoplasm] <=> Indole 3 acetaldehyde [mitochondrion] | several | - | - | -
FORtm: Formate mitochondrial transport | Formate [mitochondrion] => Formate [cytoplasm] | several | - | - | -
FRDPtm: Farnesyl diphosphate transport  mitochondrial | Farnesyl diphosphate [cytoplasm] <=> Farnesyl diphosphate [mitochondrion] | several | - | - | -
LYSt2m: Lysine mitochondrial transport via proton symport | H+ [cytoplasm] + L-Lysine [cytoplasm] <=> H+ [mitochondrion] + L-Lysine [mitochondrion] | several | - | - | -
L_LACtm: L lactate transport  mitochondrial | H+ [cytoplasm] + L-Lactate [cytoplasm] <=> H+ [mitochondrion] + L-Lactate [mitochondrion] | several | - | - | -
METt2m: Methionine mitochondrial transport via proton symport | H+ [mitochondrion] + L-Methionine [mitochondrion] <=> H+ [cytoplasm] + L-Methionine [cytoplasm] | several | - | - | -
NH4tm: NH3 mitochondrial transport | Ammonium [cytoplasm] <=> Ammonium [mitochondrion] | several | - | - | -
NMNt2m: NMN mitochondrial transport via proton symport | H+ [cytoplasm] + NMN [cytoplasm] <=> H+ [mitochondrion] + NMN [mitochondrion] | several | - | - | -
O2tm: O2 transport  diffusion | O2 [cytoplasm] <=> O2 [mitochondrion] | several | - | - | -
PEtm_SC: Phosphatidylethanolamine mitochondrial transport  yeast specific | Phosphatidylethanolamine yeast specific [cytoplasm] <=> Phosphatidylethanolamine yeast specific [mitochondrion] | several | - | - | -
OAAt2m: Oxaloacetate transport  mitochondrial | H+ [cytoplasm] + Oxaloacetate [cytoplasm] <=> H+ [mitochondrion] + Oxaloacetate [mitochondrion] | several | - | OAC1 | -
ORNt3m: Ornithine mitochondrial transport via proton antiport | H+ [cytoplasm] + Ornithine [mitochondrion] <=> H+ [mitochondrion] + Ornithine [cytoplasm] | several | - | ORT1 | -
PHEt2m: Phenylalanine mitochondrial transport via proton symport | H+ [mitochondrion] + L-Phenylalanine [mitochondrion] <=> H+ [cytoplasm] + L-Phenylalanine [cytoplasm] | several | - | - | -
OXO2Ctm: 2 oxodicarboylate transporter  mitochondrial | 2-Oxoglutarate [mitochondrion] + Oxaloglutarate [cytoplasm] <=> 2-Oxoglutarate [cytoplasm] + Oxaloglutarate [mitochondrion] | several | - | ODC1 or ODC2 | -
PACALDtm: Phenylacetaldehyde transport  mitochondrial | Phenylacetaldehyde [cytoplasm] <=> Phenylacetaldehyde [mitochondrion] | several | - | - | -
PAN4Ptm: Panthetheine 4  phosphate reversible mitochondrial transport | Pantetheine 4'-phosphate [cytoplasm] <=> Pantetheine 4'-phosphate [mitochondrion] | several | - | - | -
PIt2m: Phosphate transporter  mitochondrial | H+ [cytoplasm] + Phosphate [cytoplasm] <=> H+ [mitochondrion] + Phosphate [mitochondrion] | several | - | MIR1 | -
PANTtm: Pantothenate mitochondrial transport | (R)-Pantoate [cytoplasm] <=> (R)-Pantoate [mitochondrion] | several | - | - | -
PAPtm: Adenosine 3  5  bisphosphate mitochondrial transport | Adenosine 3',5'-bisphosphate [cytoplasm] <=> Adenosine 3',5'-bisphosphate [mitochondrion] | several | - | - | -
PAtm_SC: Phosphatidate reversible transport  mitochondrial  yeast specific | Phosphatidate yeast specific [cytoplasm] <=> Phosphatidate yeast specific [mitochondrion] | several | - | - | -
PPPG9tm: Protoporphyrinogen IX mitochondrial transport | Protoporphyrinogen IX [cytoplasm] <=> Protoporphyrinogen IX [mitochondrion] | several | - | - | -
PENDPtm: All trans Pentaprenyl diphosphate transport  mitochondrial | All trans Pentaprenyl diphosphate [cytoplasm] <=> All trans Pentaprenyl diphosphate [mitochondrion] | several | - | - | -
QULNtm: Quinolinate reversible mitochondrial transport | Quinolinate [cytoplasm] <=> Quinolinate [mitochondrion] | several | - | - | -
RIBFLVtm: Riboflavin reversible mitochondrial transport | Riboflavin [cytoplasm] <=> Riboflavin [mitochondrion] | several | - | - | -
PROtm: L proline transport  mitochondrial | L-Proline [cytoplasm] <=> L-Proline [mitochondrion] | several | - | - | -
SERt2m: Serine mitochondrial transport via proton symport | H+ [cytoplasm] + L-Serine [cytoplasm] <=> H+ [mitochondrion] + L-Serine [mitochondrion] | several | - | - | -
PRPPtm: PRPP reversible transport  mitochondrial | 5-Phospho-alpha-D-ribose 1-diphosphate [cytoplasm] <=> 5-Phospho-alpha-D-ribose 1-diphosphate [mitochondrion] | several | - | - | -
THMPPt2m: Thiamine diphosphate transport  mitochondria | Thiamine diphosphate [cytoplasm] => Thiamine diphosphate [mitochondrion] | several | - | TPC1 | -
THRt2m: Threonine mitochondrial transport via proton symport | H+ [cytoplasm] + L-Threonine [cytoplasm] <=> H+ [mitochondrion] + L-Threonine [mitochondrion] | several | - | - | -
UTPtm: UTPUMP antiport | 2 H+ [cytoplasm] + UMP [mitochondrion] + UTP [cytoplasm] => 2 H+ [mitochondrion] + UMP [cytoplasm] + UTP [mitochondrion] | several | - | RIM2 | -
VALt2m: Valine reversible mitochondrial transport via proton symport | H+ [cytoplasm] + L-Valine [cytoplasm] <=> H+ [mitochondrion] + L-Valine [mitochondrion] | several | - | - | -
TRPt2m: Tryptophan mitochondrial transport via proton symport | H+ [cytoplasm] + L-Tryptophan [cytoplasm] <=> H+ [mitochondrion] + L-Tryptophan [mitochondrion] | several | - | - | -
TYRt2m: Tyrosine mitochondrial transport via proton symport | H+ [cytoplasm] + L-Tyrosine [cytoplasm] <=> H+ [mitochondrion] + L-Tyrosine [mitochondrion] | several | - | - | -
PStm_SC: Phosphatidylserine mitochondrial  transport  yeast specific | Phosphatidylserine yeast specific [cytoplasm] <=> Phosphatidylserine yeast specific [mitochondrion] | several | - | - | -
ASPGLU2m: Aspartate glutamate transporter | L-Aspartate [mitochondrion] + L-Glutamate [cytoplasm] => L-Aspartate [cytoplasm] + L-Glutamate [mitochondrion] | several | - | AGC1 | -
ASPt2m: Aspartate mitochondrial transport via proton symport | L-Aspartate [cytoplasm] + H+ [cytoplasm] <=> L-Aspartate [mitochondrion] + H+ [mitochondrion] | several | - | - | -
FE2utm: Iron  II  uptake  mitochondrial | Fe2+ [cytoplasm] => Fe2+ [mitochondrion] | several | - | - | -
FEtm: Iron  II  transport | Fe2+ [mitochondrion] => Fe2+ [cytoplasm] | several | - | - | -
FRDcm: Fumarate reductase  cytosolicmitochondrial | FADH2 [mitochondrion] + Fumarate [cytoplasm] => FAD [mitochondrion] + Succinate [cytoplasm] | several | 1.3.5.1, 1.3.99.1 | FRD1 | -
SUCCtm: Succinate transport  mitochondrial | Succinate [cytoplasm] + Phosphate [mitochondrion] => Succinate [mitochondrion] + Phosphate [cytoplasm] | several | - | DIC1 | -
SUCFUMtm: Succinate fumarate transport  mitochondrial | Fumarate [mitochondrion] + Succinate [cytoplasm] => Fumarate [cytoplasm] + Succinate [mitochondrion] | several | - | SFC1 or DIC1 | -

Genes: PET8, AAC3, PET9, AAC1, AGC1, CTP1, LEU5, CRC1, RIM2, FLX1, GGC1, FRD1, DIC1, OAC1, ORT1, ODC1, ODC2, MIR1, PIC2, SFC1, TPC1